2-Oxocarboxylic acid metabolism - Candidatus Erwinia haradaeae
KEGG pathway ehd01210
Organism: Candidatus Erwinia haradaeae (Prokaryotes > Bacteria > Enterobacteria > Erwinia)
Genes are placed on KEGG's reference pathway by orthology. The organism may not use every step.
Class: Pathway map

2-Oxocarboxylic acids, also called 2-oxo acids and alpha-keto acids, are the most elementary set of metabolites that includes pyruvate (2-oxopropanoate), 2-oxobutanoate, oxaloacetate (2-oxosuccinate) and 2-oxoglutarate. This diagram illustrates the architecture of chain extension and modification reaction modules for 2-oxocarboxylic acids. The chain extension module RM001 is a tricarboxylic pathway where acetyl-CoA derived carbon is used to extend the chain length by one. The chain modification modules RM002 (including RM032) and RM033, together with a reductive amination step (RC00006 or RC00036), generate basic and branched-chain amino acids, respectively. The modification module RM030 is used in the biosynthesis of glucosinolates, a class of plant secondary metabolites, for conversion to oxime followed by addition of thio-glucose moiety. Furthermore, the chain extension from 2-oxoadipate to 2-oxosuberate is followed by coenzyme B biosynthesis in methonogenic archaea.

## Citrate cycle, first carbon oxidation, oxaloacetate => 2-oxoglutarate (module M00010, complete in this genome)
1) Oxaloacetate + Acetyl-CoA => Citrate. Citrate + CoA <=> Acetyl-CoA + H2O + Oxaloacetate (R00351, EC 2.3.3.1). Catalysed by citrate synthase: gltA (ERCIPSTX3056_651).
2) Citrate => Isocitrate. Citrate <=> cis-Aconitate + H2O (R01325, EC 4.2.1.3). Catalysed by aconitate hydratase 2 / 2-methylisocitrate dehydratase: acnB (ERCIPSTX3056_361). Then: Isocitrate <=> cis-Aconitate + H2O (R01900, EC 4.2.1.3). Catalysed by aconitate hydratase 2 / 2-methylisocitrate dehydratase: acnB. Alternatively: Citrate <=> Isocitrate (R01324, EC 4.2.1.3). Catalysed by aconitate hydratase 2 / 2-methylisocitrate dehydratase: acnB.
3) Isocitrate => 2-Oxoglutarate. Isocitrate + NADP+ <=> Oxalosuccinate + NADPH + H+ (R01899, EC 1.1.1.42). Catalysed by isocitrate dehydrogenase: icd (ERCIPSTX3056_101). Then: Oxalosuccinate <=> 2-Oxoglutarate + CO2 (R00268, EC 1.1.1.42). Catalysed by isocitrate dehydrogenase: icd. Alternatively: Isocitrate + NADP+ <=> 2-Oxoglutarate + CO2 + NADPH + H+ (R00267, EC 1.1.1.42). Catalysed by isocitrate dehydrogenase: icd.

## Further reactions
* L-Aspartate => 4-Phospho-L-aspartate. ATP + L-Aspartate <=> ADP + 4-Phospho-L-aspartate (R00480, EC 2.7.2.4). Catalysed by aspartate kinase: lysC (ERCIPSTX3056_053).
* 4-Phospho-L-aspartate => L-Aspartate 4-semialdehyde. L-Aspartate 4-semialdehyde + Orthophosphate + NADP+ <=> 4-Phospho-L-aspartate + NADPH + H+ (R02291, EC 1.2.1.11). Catalysed by aspartate-semialdehyde dehydrogenase: asd (ERCIPSTX3056_182).
* Links 2-Oxoglutarate + L-Phenylalanine and L-Glutamate + Phenylpyruvate. L-Phenylalanine + 2-Oxoglutarate <=> Phenylpyruvate + L-Glutamate (R00694, EC 2.6.1.1). Catalysed by aspartate aminotransferase: aspC (ERCIPSTX3056_100).
* Links 2-Oxoglutarate + L-Tyrosine and L-Glutamate + 3-(4-Hydroxyphenyl)pyruvate. L-Tyrosine + 2-Oxoglutarate <=> 3-(4-Hydroxyphenyl)pyruvate + L-Glutamate (R00734, EC 2.6.1.1). Catalysed by aspartate aminotransferase: aspC.
* 2-Oxoglutarate => Succinyl-CoA. 2-Oxoglutarate + CoA + NAD+ <=> Succinyl-CoA + CO2 + NADH + H+ (R08549, EC 1.2.1.105). Catalysed by 2-oxoglutarate dehydrogenase E1 component: sucA (ERCIPSTX3056_656); dihydrolipoyl dehydrogenase: lpdA (ERCIPSTX3056_306); 2-oxoglutarate dehydrogenase E2 component (dihydrolipoamide succinyltransferase): sucB (ERCIPSTX3056_657).
* 2-Oxoadipate => Glutaryl-CoA. 2-Oxoadipate + CoA + NAD+ <=> Glutaryl-CoA + CO2 + NADH + H+ (R01933, EC 1.2.1.-). Catalysed by dihydrolipoyl dehydrogenase: lpdA; 2-oxoglutarate dehydrogenase E2 component (dihydrolipoamide succinyltransferase): sucB.
* Pyruvate => Acetyl-CoA. Pyruvate + CoA + NAD+ <=> Acetyl-CoA + CO2 + NADH + H+ (R00209, EC 1.2.1.104). Catalysed by pyruvate dehydrogenase E1 component: aceE (ERCIPSTX3056_308); dihydrolipoyl dehydrogenase: lpdA; pyruvate dehydrogenase E2 component (dihydrolipoyllysine-residue acetyltransferase): aceF (ERCIPSTX3056_307).
* 3-Methyl-2-oxobutanoic acid => 2-Methylpropanoyl-CoA. 3-Methyl-2-oxobutanoic acid + CoA + NAD+ <=> 2-Methylpropanoyl-CoA + CO2 + NADH + H+ (R01210, EC 1.2.1.25). Catalysed by dihydrolipoyl dehydrogenase: lpdA.
* (S)-3-Methyl-2-oxopentanoic acid => (S)-2-Methylbutanoyl-CoA. (S)-3-Methyl-2-oxopentanoic acid + CoA + NAD+ <=> (S)-2-Methylbutanoyl-CoA + CO2 + NADH + H+ (R03171, EC 1.2.1.25). Catalysed by dihydrolipoyl dehydrogenase: lpdA.
* Oxaloacetate <=> L-Aspartate. L-Aspartate + 2-Oxoglutarate <=> Oxaloacetate + L-Glutamate (R00355, EC 2.6.1.1). Catalysed by aspartate aminotransferase: aspC.
* 4-Methyl-2-oxopentanoate => 3-Methylbutanoyl-CoA. 4-Methyl-2-oxopentanoate + CoA + NAD+ <=> 3-Methylbutanoyl-CoA + CO2 + NADH + H+ (R01651, EC 1.2.1.25). Catalysed by dihydrolipoyl dehydrogenase: lpdA.

## Modules complete in this genome
* Citrate cycle, first carbon oxidation, oxaloacetate => 2-oxoglutarate (M00010)
* Pyruvate oxidation, pyruvate => acetyl-CoA (M00307)
